Lactobacillus plantarum strain ZS2058 (Tjmoutinho/Lactobacillus): Pyruvate metabolism
Organism: Lactiplantibacillus plantarum
9 reactions and 20 genes.
The model file names no subsystems; reactions are grouped by the subsystem or pathway that their identifiers have in BiGG, VMH, KEGG or MetaCyc, so a group may be only a fragment of its pathway.

- 2 Cytochrome c3+ + D-Lactate <-> Pyruvate + 2 H+ + 2 Cytochrome c2+ in the cytosol. (R)-Lactate:ferricytochrome-c 2-oxidoreductase (EC 1.1.2.4), encoded by 1590_._153_._peg_._1015 or 1590_._153_._peg_._4.
- O2 + Phosphate + Pyruvate + H+ -> CO2 + H2O2 + Acetylphosphate in the cytosol. Pyruvate:oxygen 2-oxidoreductase (phosphorylating) (EC 1.2.3.3), encoded by 1590_._153_._peg_._1485 or 1590_._153_._peg_._2277 or 1590_._153_._peg_._2279 or 1590_._153_._peg_._3057 or 1590_._153_._peg_._3059.
- H2O + ATP + Pyruvate -> Phosphate + AMP + Phosphoenolpyruvate + 3 H+ in the cytosol. ATP:pyruvate,water phosphotransferase (EC 2.7.9.2), encoded by 1590_._153_._peg_._881.
- NAD + D-Lactate <-> NADH + Pyruvate + H+ in the cytosol. (R)-Lactate:NAD+ oxidoreductase (EC 1.1.1.28), encoded by (1590_._153_._peg_._1015 or 1590_._153_._peg_._4) or (1590_._153_._peg_._1015 or 1590_._153_._peg_._4).
- 2 Cytochrome c3+ + L-Lactate <-> Pyruvate + 2 H+ + 2 Cytochrome c2+ in the cytosol. (S)-Lactate:ferricytochrome-c 2-oxidoreductase (EC 1.1.2.3), encoded by 1590_._153_._peg_._1269 or 1590_._153_._peg_._193 or 1590_._153_._peg_._2687 or 1590_._153_._peg_._2838 or 1590_._153_._peg_._302.
- Acetyl-CoA + Formate <-> CoA + Pyruvate in the cytosol. Acetyl-CoA:formate C-acetyltransferase (EC 2.3.1.54), encoded by (1590_._153_._peg_._1461 or 1590_._153_._peg_._2074) or (1590_._153_._peg_._1459 or 1590_._153_._peg_._2075).
- Oxaloacetate + H+ -> CO2 + Pyruvate in the cytosol. oxaloacetate carboxy-lyase (pyruvate-forming) (EC 1.1.1.38, 1.1.1.40, 4.1.1.112), encoded by 1590_._153_._peg_._724.
- NAD + L-Malate -> NADH + CO2 + Pyruvate in the cytosol. (S)-malate:NAD+ oxidoreductase (decarboxylating) (EC 1.1.1.38, 1.1.1.39), encoded by 1590_._153_._peg_._213.
- NADP + L-Malate -> NADPH + CO2 + Pyruvate in the cytosol. (S)-Malate:NADP+ oxidoreductase(oxaloacetate-decarboxylating) (EC 1.1.1.40), encoded by 1590_._153_._peg_._196.